# Cardiolipin Biosynthesis CL(12:0/i-16:0/i-16:0/17:0) (SMP0194291)

Organism: Homo sapiens
Category: Metabolite Pathway / Metabolic

## Summary
Cardiolipin (CL) is an important component of the inner mitochondrial membrane where it constitutes about 20% of the total lipid composition. It is essential for the optimal function of numerous enzymes that are involved in mitochondrial energy metabolism (Wikipedia). Cardiolipin biosynthesis occurs mainly in the mitochondria, but there also exists an alternative synthesis route for CDP-diacylglycerol that takes place in the endoplasmic reticulum. This second route may supplement this pathway. All membrane-localized enzymes are coloured dark green in the image. First, dihydroxyacetone phosphate (or glycerone phosphate) from glycolysis is used by the cytosolic enzyme glycerol-3-phosphate dehydrogenase [NAD(+)] to synthesize sn-glycerol 3-phosphate. Second, the mitochondrial outer membrane enzyme glycerol-3-phosphate acyltransferase esterifies an acyl-group to the sn-1 position of sn-glycerol 3-phosphate to form 1-acyl-sn-glycerol 3-phosphate (lysophosphatidic acid or LPA). Third, the enzyme 1-acyl-sn-glycerol-3-phosphate acyltransferase converts LPA into phosphatidic acid (PA or 1,2-diacyl-sn-glycerol 3-phosphate) by esterifying an acyl-group to the sn-2 position of the glycerol backbone. PA is then transferred to the inner mitochondrial membrane to continue cardiolipin synthesis. Fourth, magnesium-dependent phosphatidate cytidylyltransferase catalyzes the conversion of PA into CDP-diacylglycerol. Fifth, CDP-diacylglycerol--glycerol-3-phosphate 3-phosphatidyltransferase synthesizes phosphatidylglycerophosphate (PGP). Sixth, phosphatidylglycerophosphatase and protein-tyrosine phosphatase dephosphorylates PGP to form phosphatidylglycerol (PG). Last, cardiolipin synthase catalyzes the synthesis of cardiolipin by transferring a phosphatidyl group from a second CDP-diacylglycerol to PG. It requires a divalent metal cation cofactor.

## Reactions among these elements
1. Dihydroxyacetone phosphate + NADH => Glycerol 3-phosphate + NAD; catalysed by Glycerol-3-phosphate dehydrogenase [NAD(+)], cytoplasmic (GPD1)
2. Lauroyl-CoA + Glycerol 3-phosphate => Coenzyme A + LysoPA(12:0/0:0); catalysed by Glycerol-3-phosphate acyltransferase (GPAM), glycerol-3-phosphate acyltransferase

## Proteins
Glycerol-3-phosphate dehydrogenase [NAD(+)], cytoplasmic (GPD1, P21695); 1-Acyl-sn-glycerol-3-phosphate acyltransferase epsilon (AGPAT5, Q9NUQ2); Phosphatidate cytidylyltransferase 2 (CDS2, O95674); CDP-diacylglycerol--glycerol-3-phosphate 3-phosphatidyltransferase, mitochondrial (PGS1, Q32NB8); Phosphatidylglycerophosphatase and protein-tyrosine phosphatase 1 (PTPMT1, Q8WUK0); Cardiolipin synthase (CRLS1, Q9UJA2); Glycerol-3-phosphate acyltransferase

## Genes in the diagram
GPAM

## Metabolites
Coenzyme A; Cytidine monophosphate; Cytidine triphosphate; Dihydroxyacetone phosphate; Glycerol 3-phosphate; Hydrogen Ion; Isohexadecanoyl-CoA; Lauroyl-CoA; LysoPA(12:0/0:0); NAD; NADH; PG(16:0/16:0); Phosphate; Pyrophosphate; Water

## References
PMID 16678169, PMID 21173190, PMID 22409430, PMID 18238778, PMID 16460752, PMID 24549054, PMID 7772607, PMID 14702039, PMID 17974005